One subsystem of Path2Models BMID000000142443, a genome-scale metabolic model of Francisella tularensis subsp. tularensis (strain NE061598): 2 reactions and 2 genes.
The model assigns no subsystems; reactions are grouped by the KEGG pathway of their KEGG reaction, so a group may be only a fragment of its pathway. Arrows are two-way because the pipeline did not curate directions.

1. L-Phenylalanine:2-oxoglutarate aminotransferase, EC 2.6.1.1, 2.6.1.24, 2.6.1.42, 2.6.1.5, 2.6.1.57, 2.6.1.58, 2.6.1.60, 2.6.1.7, 2.6.1.9
   2-oxoglutarate + L-phenylalanine <=> keto-phenylpyruvate + L-glutamate  (intracellular)
   Genes: NE061598_05080 or NE061598_06740

2. L-phenylalanine:pyruvate aminotransferase, EC 2.6.1.58
   pyruvate + L-phenylalanine <=> keto-phenylpyruvate + L-alanine zwitterion  (intracellular)
   Genes: NE061598_05080 or NE061598_06740

Genes: NE061598_05080, NE061598_06740

Subsystem: Tropane, piperidine and pyridine alkaloid biosynthesis